AGORA 1.03 Lactobacillus helveticus DSM 20075: NAD metabolism
Organism: Lactobacillus helveticus DSM 20075
8 reactions and 10 genes.

- ATP + Nicotinamide adenine dinucleotide => ADP + proton + Nicotinamide adenine dinucleotide phosphate in the cytosol. NAD Kinase (EC 2.7.1.23), encoded by 585520.4.peg.1775.
- dTTP + Nicotinamide adenine dinucleotide => dTDP + proton + Nicotinamide adenine dinucleotide phosphate in the cytosol. NAD kinase (dTTP) (EC 2.7.1.23), encoded by 585520.4.peg.1775.
- Water + Nicotinamide => Nicotinate + Ammonium in the cytosol. nicotinamidase (EC 3.5.1.19), encoded by 585520.4.peg.958.
- proton + Nicotinate + 5-Phospho-alpha-D-ribose 1-diphosphate => Nicotinate D-ribonucleotide + Diphosphate in the cytosol. NAPRTase (EC 2.4.2.11), encoded by 585520.4.peg.1117 or 585520.4.peg.957.
- ATP + proton + Nicotinate D-ribonucleotide => Deamino-NAD+ + Diphosphate in the cytosol. Nicotinate-Nucleotide Adenylyltransferase (EC 2.7.7.1, 2.7.7.18), encoded by 585520.4.peg.1335.
- ATP + Deamino-NAD+ + Ammonium => AMP + proton + Nicotinamide adenine dinucleotide + Diphosphate in the cytosol. NAD synthase (nh3) (EC 6.3.1.5, 6.3.5.1), encoded by 585520.4.peg.1116.
- ATP + Deamino-NAD+ + L-glutamine + Water => AMP + L-glutamate(1-) + proton + Nicotinamide adenine dinucleotide + Diphosphate in the cytosol. NAD Synthase (Glutamine-Hydrolysing) (EC 6.3.5.1), no gene assigned.
- Water + Nicotinate D-ribonucleotide => Nicotinate D-ribonucleoside + hydrogenphosphate in the cytosol. Nicotinate D-Ribonucleotide Phosphohydrolase (EC 3.1.3.-, 3.1.3.5), encoded by (585520.4.peg.1055 and 585520.4.peg.1056) or (585520.4.peg.1731 and 585520.4.peg.1732).